One subsystem of blankName (saracardoso/Metabolic_Models), a genome-scale metabolic model of Homo sapiens: 27 reactions and 12 genes.

1. MAR04160, EC 3.5.4.16
   GTP + H2O → 6-[(1S,2R)-1,2-dihydroxy-3-triphosphooxypropyl]-7,8-dihydropterin + formate + H+  (cytosol)
   Genes: GCH1
   Evidence: PMID 10727395
   KEGG R00424; MetaNetX MNXR100453

2. MAR04163, EC 4.2.3.12
   6-[(1S,2R)-1,2-dihydroxy-3-triphosphooxypropyl]-7,8-dihydropterin → 6-pyruvoyltetrahydropterin + triphosphate  (cytosol)
   Genes: PTS
   Evidence: PMID 7493990
   KEGG R04286; MetaNetX MNXR103331

3. MAR04165, EC 1.1.1.153
   6-pyruvoyltetrahydropterin + 2 H+ + 2 NADPH ⇌ 2 NADP+ + tetrahydrobiopterin  (cytosol)
   Genes: SPR
   KEGG R08208

4. MAR04523, EC 1.5.1.34
   dihydrobiopterin + H+ + NADPH ⇌ NADP+ + tetrahydrobiopterin  (cytosol)
   Genes: QDPR
   Evidence: PMID 7317032
   KEGG R01794; MetaNetX MNXR105334, MNXR107173

5. L-Tryptophan, Tetrahydrobiopterin:Oxygen Oxidoreductase (5-Hydroxylating), EC 1.14.16.4
   O2 + tetrahydrobiopterin + tryptophan → 5-hydroxy-L-tryptophan + dihydrobiopterin + H2O  (cytosol)
   Genes: TPH1 or TPH2 Closed in the default model.

6. MAR08740
   5-methyl-THF + dihydrobiopterin → 5,10-methylene-THF + H+ + tetrahydrobiopterin  (cytosol)
   MetaNetX MNXR97459 Closed in the default model.

7. MAR04166, EC 1.1.1.153, 1.1.1.220
   6-pyruvoyltetrahydropterin + H+ + NADPH → 6-lactoyl-5,6,7,8-tetrahydropterin + NADP+  (cytosol)
   Genes: SPR
   Evidence: PMID 1883349, 2511841
   KEGG R04285; MetaNetX MNXR105367 Closed in the default model.

8. MAR04167, EC 1.1.1.153
   6-lactoyl-5,6,7,8-tetrahydropterin + H+ + NADPH → NADP+ + tetrahydrobiopterin  (cytosol)
   Genes: SPR
   Evidence: PMID 1883349
   KEGG R01813; MetaNetX MNXR105336 Closed in the default model.

9. MAR04816, EC 3.1.3.1
   6-[(1S,2R)-1,2-dihydroxy-3-triphosphooxypropyl]-7,8-dihydropterin + 3 H2O → dihydroneopterin + 2 H+ + 3 Pi  (cytosol)
   Genes: ALPL or ALPP or ALPG or ALPI
   Evidence: PMID 1730777
   KEGG R04620; MetaNetX MNXR95665 Closed in the default model.

10. MAR04817, EC 3.5.4.16
   2,5-diamino-6-(5-triphosphoryl-3,4-trihydroxy-2-oxopentyl)-amino-4-oxopyrimidine ⇌ 6-[(1S,2R)-1,2-dihydroxy-3-triphosphooxypropyl]-7,8-dihydropterin + H2O  (cytosol)
   Genes: GCH1
   Evidence: PMID 10727395
   KEGG R04639; MetaNetX MNXR105370

11. MAR04833, EC 3.5.4.16
   2,5-diaminopyrimidine nucleoside triphosphate + formate + H+ ⇌ formamidopyrimidine nucleoside triphosphate + H2O  (cytosol)
   Genes: GCH1
   Evidence: PMID 10727395
   KEGG R05046; MetaNetX MNXR105382

12. MAR04162, EC 3.5.4.16
   GTP + H2O → 6-[(1S,2R)-1,2-dihydroxy-3-triphosphooxypropyl]-7,8-dihydropterin + formate + H+  (nucleus)
   Genes: GCH1
   Evidence: PMID 10727395
   KEGG R00424; MetaNetX MNXR100453

13. MAR04818, EC 3.5.4.16
   2,5-diamino-6-(5-triphosphoryl-3,4-trihydroxy-2-oxopentyl)-amino-4-oxopyrimidine ⇌ 6-[(1S,2R)-1,2-dihydroxy-3-triphosphooxypropyl]-7,8-dihydropterin + H2O  (nucleus)
   Genes: GCH1
   Evidence: PMID 10727395
   KEGG R04639; MetaNetX MNXR105370

14. MAR08738, EC 4.2.3.12
   6-[(1S,2R)-1,2-dihydroxy-3-triphosphooxypropyl]-7,8-dihydropterin → 6-pyruvoyltetrahydropterin + triphosphate  (nucleus)
   Genes: PTS
   KEGG R04286; MetaNetX MNXR103331

15. MAR08739, EC 1.1.1.153
   6-pyruvoyltetrahydropterin + 2 H+ + 2 NADPH → 2 NADP+ + tetrahydrobiopterin  (nucleus)
   Genes: SPR
   KEGG R08208; MetaNetX MNXR104500

16. MAR04834, EC 3.5.4.16
   2,5-diaminopyrimidine nucleoside triphosphate + formate + H+ ⇌ formamidopyrimidine nucleoside triphosphate + H2O  (nucleus)
   Genes: GCH1
   Evidence: PMID 10727395
   KEGG R05046; MetaNetX MNXR105382

17. MAR04169, EC 3.5.4.16
   GTP + H2O → formamidopyrimidine nucleoside triphosphate  (cytosol)
   Genes: GCH1
   Evidence: PMID 10727395
   KEGG R00428; MetaNetX MNXR105308

18. MAR04170, EC 3.5.4.16
   GTP + H2O → formamidopyrimidine nucleoside triphosphate  (nucleus)
   Genes: GCH1
   Evidence: PMID 10727395
   KEGG R00428; MetaNetX MNXR105308

19. MAR04539, EC 4.2.1.96
   4alpha-hydroxytetrahydrobiopterin ⇌ H2O + O2-4a-cyclic-tetrahydrobiopterin  (cytosol)
   Genes: PCBD2 or PCBD1
   Evidence: PMID 10727395, 8921004, 10727395, 10727395, 10727395
   MetaNetX MNXR103536

20. MAR04541, EC 4.2.1.96
   O2-4a-cyclic-tetrahydrobiopterin ⇌ quinonoid dihydrobiopterin  (cytosol)
   Genes: PCBD2 or PCBD1
   MetaNetX MNXR103715

21. MAR04543, EC 4.2.1.96
   4alpha-hydroxytetrahydrobiopterin ⇌ H2O + quinonoid dihydrobiopterin  (cytosol)
   Genes: PCBD2 or PCBD1
   Evidence: PMID 1988938, 1355046, 10727395
   KEGG R04734; MetaNetX MNXR103474

22. MAR04540, EC 4.2.1.96
   4alpha-hydroxytetrahydrobiopterin ⇌ H2O + O2-4a-cyclic-tetrahydrobiopterin  (nucleus)
   Genes: PCBD2 or PCBD1
   Evidence: PMID 10727395, 8921004, 10727395, 10727395, 10727395
   MetaNetX MNXR103536

23. MAR04542, EC 4.2.1.96
   O2-4a-cyclic-tetrahydrobiopterin ⇌ quinonoid dihydrobiopterin  (nucleus)
   Genes: PCBD2 or PCBD1
   Evidence: PMID 8921004
   MetaNetX MNXR103715

24. MAR04544, EC 4.2.1.96
   4alpha-hydroxytetrahydrobiopterin ⇌ H2O + quinonoid dihydrobiopterin  (nucleus)
   Genes: PCBD2 or PCBD1
   Evidence: PMID 1988938, 1355046, 10727395
   KEGG R04734; MetaNetX MNXR103474

25. MAR04835, EC 3.5.4.16
   2,5-diamino-6-(5-triphosphoryl-3,4-trihydroxy-2-oxopentyl)-amino-4-oxopyrimidine ⇌ 2,5-diaminopyrimidine nucleoside triphosphate  (cytosol)
   Genes: GCH1
   Evidence: PMID 10727395
   KEGG R05048; MetaNetX MNXR105383

26. MAR04836, EC 3.5.4.16
   2,5-diamino-6-(5-triphosphoryl-3,4-trihydroxy-2-oxopentyl)-amino-4-oxopyrimidine ⇌ 2,5-diaminopyrimidine nucleoside triphosphate  (nucleus)
   Genes: GCH1
   Evidence: PMID 10727395
   KEGG R05048; MetaNetX MNXR105383

27. MAR08538, EC 4.2.1.96
   4alpha-hydroxytetrahydrobiopterin → dihydrobiopterin + H2O  (cytosol)
   Genes: PCBD2 or PCBD1
   KEGG R04734; MetaNetX MNXR104802

Genes: GCH1, PTS, SPR, QDPR, PCBD2, PCBD1, ALPL, ALPP, ALPG, ALPI, TPH1, TPH2

Subsystem: Biopterin metabolism